1496.6002.PATRIC.KEGGprot.bhi (csbl/cdifficile_diet_interactions): Sulfur metabolism
Organism: an organism or community that the file does not name
4 reactions and 5 genes.
The model file names no subsystems; reactions are grouped by the subsystem or pathway that their identifiers have in BiGG, VMH, KEGG or MetaCyc, so a group may be only a fragment of its pathway.
The model names genes by KEGG entries, such as pam:PANA_1376. These are probably homologs, not this organism's own genes.

- Alkanesulfonate + FMNH2 + O2 ⇌ FMN + H2O + Sulfite + RCHO in the cytosol. alkanesulfonate, reduced-FMN:oxygen oxidoreductase (EC 1.14.14.5), encoded by pam:PANA_1376.
- HCN + H2S2O3 ⇌ Thiocyanate + H+ + Sulfite in the cytosol. thiosulfate:cyanide sulfurtranserase (EC 2.8.1.1), encoded by cdf:CD630_15350.
- H2O + 3-phosphoadenylylsulfate → Phosphate + APS in the cytosol. 3'-Phospho-5'-Adenylyl Sulfate 3'-Phosphohydrolase (EC 3.1.3.7), encoded by pdf:CD630DERM_13110 or oho:Oweho_1258.
- Methyl sulfide + H2O + mql7 ⇌ DMSO + Menaquinol in the cytosol. dimethyl sulfide:menaquinone oxidoreductase (EC 1.8.5.3), encoded by vfi:VF_A0081.